starch biosynthesis in an organism or community that the file does not name
Subsystem of GCA_025147325.1 (dienerlab/2026_strain_course), a genome-scale metabolic model of an organism or community that the file does not name. It holds 11 reactions and 5 genes.

1. alpha-D-Glucose 1-phosphate 1,6-phosphomutase, EC 5.4.2.2
   Glucose-1-phosphate <-> D-glucose-6-phosphate  (cytosol)
   Genes: CP102262_1_1998

2. D-glucose-6-phosphate aldose-ketose-isomerase, EC 5.3.1.9
   D-glucose-6-phosphate <-> D-fructose-6-phosphate  (cytosol)
   Genes: CP102262_1_3397 or CP102262_1_633 or CP102262_1_65

3. beta-D-Glucose 6-phosphate ketol-isomerase, EC 5.3.1.9
   beta-D-Glucose 6-phosphate <-> D-fructose-6-phosphate  (cytosol)
   Genes: CP102262_1_3397 or CP102262_1_633 or CP102262_1_65

4. alpha-D-Glucose 6-phosphate ketol-isomerase, EC 5.3.1.9
   D-glucose-6-phosphate <-> beta-D-Glucose 6-phosphate  (cytosol)
   Genes: CP102262_1_3397 or CP102262_1_633 or CP102262_1_65

5. alpha-D-glucose 1,6-phosphomutase, EC 5.4.2.2
   Glucose-1-phosphate <-> beta-D-Glucose 6-phosphate  (cytosol)
   Genes: CP102262_1_1998

6. D-Ribose 1,5-phosphomutase, EC 5.4.2.2
   Ribose 1-phosphate <-> ribose-5-phosphate  (cytosol)
   Genes: CP102262_1_1998

7. alpha-D-Hexose 1-phosphate 1,6-phosphomutase, EC 5.4.2.2
   alpha-D-Hexose 1-phosphate <-> alpha-D-Hexose 6-phosphate  (cytosol)
   Genes: CP102262_1_1998

8. 1,4-alpha-glucan branching enzyme (glycogen -> bglycogen), EC 2.4.1.18
   branching glycogen -> Glycogen  (cytosol)
   Genes: CP102262_1_2383

9. 1,4-alpha-glucan branching enzyme, EC 2.4.1.18
   Amylose <-> Glycogen  (cytosol)
   Genes: CP102262_1_2383

10. D-Ribose 1,5-phosphomutase, EC 5.4.2.2
   Ribose 1-phosphate <-> alpha-D-Ribose 5-phosphate  (cytosol)
   Genes: CP102262_1_1998

11. alpha-D-Glucose 6-phosphate ketol-isomerase, EC 5.3.1.9
   6-O-phosphonato-alpha-D-glucopyranose <-> 6-O-phosphonato-beta-D-fructofuranose  (cytosol)
   Genes: CP102262_1_3397 or CP102262_1_633 or CP102262_1_65

Genes: CP102262_1_3397, CP102262_1_633, CP102262_1_65, CP102262_1_1998, CP102262_1_2383